One subsystem of SRR9206081.asm1 (Gibbons-Lab/2021_microbiome_course_data), a genome-scale metabolic model of an organism or community that the file does not name: 17 reactions and 15 genes.
The model file names no subsystems; reactions are grouped by the subsystem or pathway that their identifiers have in BiGG, VMH, KEGG or MetaCyc, so a group may be only a fragment of its pathway.

- Acetaldehyde + Acetyl-CoA + H+ + Nicotinamide adenine dinucleotide - reduced ⇌ S-acetoin + Coenzyme A + Nicotinamide adenine dinucleotide in the cytosol. AAAN, encoded by k141_127_20 and k141_58_30.
- Butanol + Nicotinamide adenine dinucleotide phosphate → Butanal + H+ + Nicotinamide adenine dinucleotide phosphate - reduced in the cytosol. Alcohol dehydrogenase (butanol) NADP depnedent (EC 1.1.1.-, 1.1.1.1, 1.1.1.188, 1.1.1.2, 1.1.1.21), encoded by k141_2_22.
- Butanal + H+ + Nicotinamide adenine dinucleotide - reduced ⇌ 1-Butanol + Nicotinamide adenine dinucleotide in the cytosol. Butanol synthase (EC 1.1.1.-), encoded by k141_110_67 or k141_2_22 or k141_57_77.
- Butanal + H+ + Nicotinamide adenine dinucleotide phosphate - reduced → 1-Butanol + Nicotinamide adenine dinucleotide phosphate in the cytosol. Butanol synthase (NADPH) (EC 1.1.1.-, 1.1.1.1, 1.1.1.188, 1.1.1.2, 1.1.1.21), encoded by k141_2_22.
- (R)-3-Hydroxybutanoate + Nicotinamide adenine dinucleotide ⇌ Acetoacetate + H+ + Nicotinamide adenine dinucleotide - reduced in the cytosol. 3-HYDROXYBUTYRATE-DEHYDROGENASE-RXN (EC 1.1.1.30), encoded by k141_59_19.
- R R 2 3 Butanediol + Nicotinamide adenine dinucleotide ⇌ R Acetoin + H+ + Nicotinamide adenine dinucleotide - reduced in the cytosol. R R  butanediol dehydrogenase (EC 1.1.1.4), encoded by k141_113_4 or k141_99_116.
- R Acetoin + Nicotinamide adenine dinucleotide → Diacetyl + H+ + Nicotinamide adenine dinucleotide - reduced in the cytosol. Acetoin dehydrogenase (EC 1.1.1.303), encoded by k141_59_19.
- Diacetyl + Nicotinamide adenine dinucleotide - reduced + H+ → R Acetoin + Nicotinamide adenine dinucleotide in the cytosol. ACTD_1, encoded by k141_2_26.
- R Acetoin + Nicotinamide adenine dinucleotide phosphate → Diacetyl + H+ + Nicotinamide adenine dinucleotide phosphate - reduced in the cytosol. Acetoin dehydrogenase, encoded by k141_59_19.
- Diacetyl + Nicotinamide adenine dinucleotide - reduced + H+ → S-acetoin + Nicotinamide adenine dinucleotide in the cytosol. SAOR, encoded by k141_2_26.
- ATP + Butyrate (n-C4:0) ⇌ ADP + Butanoyl phosphate in the cytosol. Butyrate kinase (EC 2.7.2.7), encoded by k141_23_39.
- Butanoyl-CoA + Phosphate ⇌ Butanoyl phosphate + Coenzyme A in the cytosol. Phosphate butyryltransferase (EC 2.3.1.19), encoded by k141_23_38 or k141_99_187.
- CO2 + H2O ⇌ H+ + Bicarbonate in the cytosol. HCO3 equilibration reaction (EC 4.2.1.1), encoded by k141_127_15 or k141_22_22 (can also be spontaneous).
- Crotonoyl-CoA + H+ + Nicotinamide adenine dinucleotide phosphate - reduced → Butanoyl-CoA + Nicotinamide adenine dinucleotide phosphate in the cytosol. T2ECR, encoded by k141_85_3.
- Butanoyl-CoA + H+ + Nicotinamide adenine dinucleotide phosphate - reduced → Butanal + Coenzyme A + Nicotinamide adenine dinucleotide phosphate in the cytosol. BNOCA, encoded by k141_2_22.
- Butanoyl-CoA + H+ + Nicotinamide adenine dinucleotide - reduced → Butanal + Coenzyme A + Nicotinamide adenine dinucleotide in the cytosol. Butyryl-coA reductase (NADH) (EC 1.2.1.10, 1.2.1.57, 1.2.1.87), encoded by k141_2_22.
- 4 H+ + Vinylacetyl-CoA ⇌ Crotonyl-CoA in the cytosol. VACOAI_2, no gene assigned.

Genes: k141_127_20, k141_58_30, k141_59_19, k141_2_26, k141_2_22, k141_113_4, k141_99_116, k141_110_67, k141_57_77, k141_23_39, k141_127_15, k141_22_22, k141_23_38, k141_99_187, k141_85_3

Subsystem: Butanoate metabolism